Aedes_orthofinder_Recon3D (natJimenez/eukaryo_methods): Pentose phosphate pathway
Organism: Homo sapiens
15 reactions and 7 genes.
The model file names no subsystems; reactions are grouped by the subsystem or pathway that their identifiers have in BiGG, VMH, KEGG or MetaCyc, so a group may be only a fragment of its pathway.

reaction | equation | compartment | EC | gene rule | PMID
Glucose 6 phosphate dehydrogenase  endoplasmic reticulum | D-Glucose 6-phosphate + NADP+ <=> 6-phospho-D-glucono-1,5-lactone + H+ + NADPH | endoplasmic reticulum | 1.1.1.363, 1.1.1.49 | 5572093 | -
Phosphogluconate dehydrogenase, endoplasmic reticulum | 6-Phospho-D-gluconate + NADP+ => CO2 + NADPH + D-Ribulose 5-phosphate | endoplasmic reticulum | 1.1.1.44, 1.1.1.351 | 5567259 | -
D-Ribose-5-phosphate ketol-isomerase Pentose phosphate pathway EC:5.3.1.6 | Alpha-D-Ribose 5-phosphate <=> D-Ribulose 5-phosphate | endoplasmic reticulum | 5.3.1.6 | 5575082 | -
Glucose 6-Phosphate Dehydrogenase | 3 D-Glucose 6-phosphate + 3 NADP+ => 3 6-phospho-D-glucono-1,5-lactone + 3 H+ + 3 NADPH | cytosol | - | 5572093 | -
6-Phosphogluconolactonase | 3 6-phospho-D-glucono-1,5-lactone + 3 H2O => 3 6-Phospho-D-gluconate + 3 H+ | cytosol | - | 5563882 | -
Phosphogluconate Dehydrogenase | 3 6-Phospho-D-gluconate + 3 NADP+ => 3 CO2 + 3 NADPH + 3 D-Ribulose 5-phosphate | cytosol | - | 5567259 | -
Ribulose 5-phosphate 3-epimerase | D-Ribulose 5-phosphate <=> D-Xylulose 5-phosphate | cytosol | 5.1.3.1 | (5573466) or (5573466) | -
Transketolase | Alpha-D-Ribose 5-phosphate + D-Xylulose 5-phosphate <=> Glyceraldehyde 3-phosphate + Sedoheptulose 7-phosphate | cytosol | 2.2.1.1 | 5564768 | -
Transaldolase | Glyceraldehyde 3-phosphate + Sedoheptulose 7-phosphate <=> D-Erythrose 4-phosphate + D-Fructose 6-phosphate | cytosol | 2.2.1.2 | 5571930 | -
Transketolase | D-Erythrose 4-phosphate + D-Xylulose 5-phosphate <=> D-Fructose 6-phosphate + Glyceraldehyde 3-phosphate | cytosol | 2.2.1.1 | 5564768 | -
Ribulose 5-Phosphate 3-Epimerase | 2 D-Ribulose 5-phosphate <=> 2 D-Xylulose 5-phosphate | cytosol | - | (5573466) or (5573466) | -
Ribose-5-phosphate isomerase | Alpha-D-Ribose 5-phosphate <=> D-Ribulose 5-phosphate | cytosol | 5.3.1.6 | 5575082 | -
Phosphogluconate dehydrogenase | 6-Phospho-D-gluconate + NADP+ => CO2 + NADPH + D-Ribulose 5-phosphate | cytosol | 1.1.1.44, 1.1.1.351 | 5567259 | -
6-phosphogluconolactonase | 6-phospho-D-glucono-1,5-lactone + H2O => 6-Phospho-D-gluconate + H+ | cytosol | 3.1.1.31 | 5563882 | -
Glucose 6-phosphate dehydrogenase | D-Glucose 6-phosphate + NADP+ <=> 6-phospho-D-glucono-1,5-lactone + H+ + NADPH | cytosol | 1.1.1.363, 1.1.1.49 | 5572093 | -

Genes: 5572093, 5567259, 5575082, 5573466, 5571930, 5564768, 5563882